Pentose phosphate pathway in Mus musculus
Subsystem of mitoMAP (BondonMickael/M_xanthus-E_coli-Predation), a genome-scale metabolic model of Mus musculus. It holds 8 reactions and 14 genes.

1. G6PDH2r beta-D-Glucose 6-phosphate + NADP+ --> D-Glucono-1,5-lactone 6-phosphate + NADPH + H+, EC 1.1.1.49
   NADP + D-Glucose 6-phosphate → H + NADPH + D-Glucono-1,5-lactone 6-phosphate  (cytosol)
   Genes: G6pd2 or ENSG00000160211 Closed in the default model.

2. PGL D-Glucono-1,5-lactone 6-phosphate + H2O --> 6-Phospho-D-gluconate, EC 3.1.1.31
   H2O + D-Glucono-1,5-lactone 6-phosphate → H + 6-Phospho-D-gluconate  (cytosol)
   Genes: Pgls or ENSG00000130313

3. GND 6-Phospho-D-gluconate + NADP+ --> D-Ribulose 5-phosphate + CO2 + NADPH + H+, EC 1.1.1.44
   NADP + 6-Phospho-D-gluconate ⇌ NADPH + CO2 + D-Ribulose 5-phosphate  (cytosol)
   Genes: Pgd or ENSG00000142657

4. RPI D-Ribose 5-phosphate --> D-Ribulose 5-phosphate, EC 5.3.1.6
   D-Ribose 5-phosphate ⇌ D-Ribulose 5-phosphate  (cytosol)
   Genes: Rpia or ENSG00000153574

5. RPE D-Ribulose 5-phosphate --> D-Xylulose 5-phosphate, EC 5.1.3.1
   D-Ribulose 5-phosphate ⇌ D-Xylulose 5-phosphate  (cytosol)
   Genes: Rpe or ENSG00000235376

6. TKT1 D-Ribose 5-phosphate + D-Xylulose 5-phosphate --> Sedoheptulose 7-phosphate + D-Glyceraldehyde 3-phosphate, EC 2.2.1.1
   D-Ribose 5-phosphate + D-Xylulose 5-phosphate ⇌ D-Glyceraldehyde 3-phosphate + Sedoheptulose 7-phosphate  (cytosol)
   Genes: Tkt or ENSG00000163931

7. TALA Sedoheptulose 7-phosphate + D-Glyceraldehyde 3-phosphate --> D-Erythrose 4-phosphate + beta-D-Fructose 6-phosphate, EC 2.2.1.2
   D-Glyceraldehyde 3-phosphate + Sedoheptulose 7-phosphate ⇌ D-Fructose 6-phosphate + D-Erythrose 4-phosphate  (cytosol)
   Genes: Taldo1 or ENSG00000177156

8. TKT2 D-Erythrose 4-phosphate + D-Xylulose 5-phosphate --> beta-D-Fructose 6-phosphate + D-Glyceraldehyde 3-phosphate, EC 2.2.1.1
   D-Xylulose 5-phosphate + D-Erythrose 4-phosphate ⇌ D-Glyceraldehyde 3-phosphate + D-Fructose 6-phosphate  (cytosol)
   Genes: Tkt or ENSG00000163931

Genes: G6pd2, ENSG00000160211, Pgls, ENSG00000130313, Pgd, ENSG00000142657, Rpia, ENSG00000153574, Rpe, ENSG00000235376, Tkt, ENSG00000163931, Taldo1, ENSG00000177156